pyruvate fermentation to (S)-acetoin in an organism or community that the file does not name
Subsystem of TRUNC_050 (petemeng/metagenomics-best-practices), a genome-scale metabolic model of an organism or community that the file does not name. It holds 7 reactions and 2 genes.

- 2 Pyruvate + H+ -> CO2 + ALCTT in the cytosol. pyruvate:pyruvate acetaldehydetransferase (decarboxylating) (EC 2.2.1.6), encoded by TRUNC_050__k141_10972_20 and TRUNC_050__k141_10972_21.
- ALCTT + TPP <-> Pyruvate + 2-Hydroxyethyl-ThPP in the cytosol. 2-Acetolactate pyruvate-lyase (carboxylating) (EC 2.2.1.6), encoded by TRUNC_050__k141_10972_20 and TRUNC_050__k141_10972_21.
- Pyruvate + H+ + TPP -> CO2 + 2-Hydroxyethyl-ThPP in the cytosol. pyruvate:thiamin diphosphate acetaldehydetransferase (decarboxylating) (EC 2.2.1.6), encoded by TRUNC_050__k141_10972_20 and TRUNC_050__k141_10972_21.
- 2-Hydroxyethyl-ThPP + 2-Oxobutyrate <-> TPP + 2-Aceto-2-hydroxybutanoate in the cytosol. (S)-2-Aceto-2-hydroxybutanoate pyruvate-lyase (carboxylating) (EC 2.2.1.6), encoded by TRUNC_050__k141_10972_20 and TRUNC_050__k141_10972_21.
- TPP + (2S)-2-hydroxy-2-methyl-3-oxobutanoate <-> Pyruvate + 2-Hydroxyethyl-ThPP in the cytosol. (S)-2-Acetolactate pyruvate-lyase (carboxylating) (EC 2.2.1.6), encoded by TRUNC_050__k141_10972_20 and TRUNC_050__k141_10972_21.
- Pyruvate + H+ + 2-Oxobutyrate -> CO2 + 2-Aceto-2-hydroxybutanoate in the cytosol. pyruvate:2-oxobutanoate acetaldehydetransferase (decarboxylating) (EC 2.2.1.6), encoded by TRUNC_050__k141_10972_20 and TRUNC_050__k141_10972_21.
- 2 Pyruvate + H+ -> CO2 + (2S)-2-hydroxy-2-methyl-3-oxobutanoate in the cytosol. pyruvate:pyruvate acetaldehydetransferase (decarboxylating) (EC 2.2.1.6), encoded by TRUNC_050__k141_10972_20 and TRUNC_050__k141_10972_21.